# Pentose and glucuronate interconversions - Candidatus Kinetoplastidibacterium blastocrithidiae TCC012E
KEGG pathway kbt00040
Organism: Candidatus Kinetoplastidibacterium blastocrithidiae TCC012E (Prokaryotes > Bacteria > Betaproteobacteria > Kinetoplastidibacterium)
Projected from a reference pathway through KEGG orthologs, so not all of it need apply to this organism.
Class: Metabolism > Carbohydrate metabolism

[Reactions]
- D-Ribulose 5-phosphate <=> D-Xylulose 5-phosphate (R01529, EC 5.1.3.1). Catalysed by ribulose-phosphate 3-epimerase: BCUE_0255.
